Taurine and hypotaurine metabolism in Acinetobacter baylyi ADP1
Subsystem of Acinetobacter_sp._ADP1_SEED_model (yw595/SEED), a genome-scale metabolic model of Acinetobacter baylyi ADP1. It holds 3 reactions and 5 genes.
The model file names no subsystems; reactions are grouped by the subsystem or pathway that their identifiers have in BiGG, VMH, KEGG or MetaCyc, so a group may be only a fragment of its pathway.

reaction | equation | compartment | EC | gene rule | PMID
rxn00225_2: ATP:acetate phosphotransferase | ATP + Acetate + H+ <=> ADP + Acetylphosphate | cytosol | 2.7.2.15 | peg.28 | -
rxn00173_2: Acetyl-CoA:orthophosphate acetyltransferase | Phosphate + Acetyl-CoA + H+ <=> CoA + Acetylphosphate | cytosol | 2.3.1.8 | (peg.2183) or (peg.27) | -
rxn03630_2: Taurine, 2-oxoglutarate:O2 oxidoreductase (sulfite-forming) | O2 + 2-Oxoglutarate + Taurine => CO2 + Succinate + Sulfite + Aminoacetaldehyde | cytosol | 1.14.11.17 | (peg.1410) or (peg.1418) | -

Genes: peg.28, peg.2183, peg.27, peg.1410, peg.1418